One subsystem of SRR9205627.asm1 (Gibbons-Lab/2021_microbiome_course_data), a genome-scale metabolic model of an organism or community that the file does not name: 5 reactions and 3 genes.
The model file names no subsystems; reactions are grouped by the subsystem or pathway that their identifiers have in BiGG, VMH, KEGG or MetaCyc, so a group may be only a fragment of its pathway.

- Adenosine 5'-phosphosulfate + Reduced thioredoxin → AMP + 2 H+ + Sulfite + Oxidized thioredoxin in the cytosol. Adenosine 5'-phosphosulfate reductase; (EC 1.8.4.10), encoded by k141_122_80 or k141_39_111.
- Reduced FMN + O2 + Taurine → Aminoacetaldehyde + FMN C17H19N4O9P + H2O + H+ + Sulfite in the cytosol. FMNH2 dependent monooxygenase, no gene assigned.
- Aminoacetaldehyde + H2O + NAD+ ⇌ Glycine + 2 H+ + NADH in the cytosol. Aminoacetaldehyde oxidation, no gene assigned.
- Methanethiol + 3 H2O + 3 NADP+ ⇌ 4 H+ + Methanesulfonate + 3 NADPH in the cytosol. Metanesulfonate reductase  NADPH2 (EC 1.8.2.2), no gene assigned.
- 2 H+ [periplasm] + 3 Menaquinol 8 [cytosol] + Sulfite [periplasm] → 3 H2O [periplasm] + Hydrogen sulfide [periplasm] + 3 Menaquinone 8 [cytosol]. Sulfite reductase (menaquinol) periplasmic, encoded by k141_59_62.

Subsystem: Sulfur metabolism